R_gnavus (DriesClose/Validation-PaRMMoSaHN): L-lyxose degradation
Organism: an organism or community that the file does not name
4 reactions and 5 genes.

1. ATP:L-xylulose 5-phosphotransferase (rxn01389_c0), EC 2.7.1.53
   ATP + L-Lyxulose -> H+ + ADP + L-Xylulose 5-phosphate  (cytosol)
   Genes: BPNJPA_03025 or BPNJPA_12315 or BPNJPA_12440
   MetaNetX MNXR105256

2. L-ribulose-5-phosphate 3-epimerase (rxn02321_c0), EC 5.1.3.22
   L-ribulose-5-phosphate <-> L-Xylulose 5-phosphate  (cytosol)
   Genes: BPNJPA_00345
   KEGG R03244; MetaNetX MNXR105224

3. L-ribulose-5-phosphate 4-epimerase (rxn04082_c0), EC 5.1.3.4
   L-ribulose-5-phosphate <-> D-Xylulose5-phosphate  (cytosol)
   Genes: BPNJPA_00335
   KEGG R05850; MetaNetX MNXR103434

4. ATP:3-dehydro-L-gulonate 6-phosphotransferase (rxn04930_c0), EC 2.7.1.53
   ATP + 3-Dehydro-L-gulonate -> H+ + ADP + 3-keto-L-gulonate-6-phosphate  (cytosol)
   Genes: BPNJPA_03025 or BPNJPA_12315 or BPNJPA_12440
   KEGG R07127; MetaNetX MNXR94909

Genes: BPNJPA_03025, BPNJPA_12315, BPNJPA_12440, BPNJPA_00345, BPNJPA_00335